Pyruvate metabolism in Marivirga tractuosa (strain ATCC 23168 / DSM 4126 / NBRC 15989 / NCIMB 1408 / VKM B-1430 / H-43)
Subsystem of Path2Models BMID000000140494, a genome-scale metabolic model of Marivirga tractuosa (strain ATCC 23168 / DSM 4126 / NBRC 15989 / NCIMB 1408 / VKM B-1430 / H-43). It holds 37 reactions and 57 genes.
The model assigns no subsystems; reactions are grouped by the KEGG pathway of their KEGG reaction, so a group may be only a fragment of its pathway. Arrows are two-way because the pipeline did not curate directions.

reaction | equation | compartment | EC | gene rule | PMID
Acetyl-CoA:acetyl-CoA C-acetyltransferase | CoA + acetoacetyl-CoA(4-) <-> 2 acetyl-CoA(4-) | intracellular | 2.3.1.16, 2.3.1.9 | Ftrac_0716 or Ftrac_1202 or Ftrac_2310 | -
acetyl-CoA:enzyme N6-(dihydrolipoyl)lysine S-acetyltransferase | dihydrolipoylprotein + acetyl-CoA(4-) <-> CoA + [Dihydrolipoyllysine-residue acetyltransferase] S-acetyldihydrolipoyllysine | intracellular | 2.3.1.12 | Ftrac_0743 or Ftrac_0194 or Ftrac_0884 or Ftrac_1733 or Ftrac_2510 or Ftrac_3319 | -
R03270 | H(+) + [Dihydrolipoyllysine-residue acetyltransferase] S-acetyldihydrolipoyllysine + Thiamine diphosphate <-> 2-Hydroxyethyl-ThPP + Enzyme N6-(lipoyl)lysine | intracellular | 1.2.4.1 | Ftrac_0884 or Ftrac_2510 or Ftrac_0194 or Ftrac_0743 or Ftrac_1733 or Ftrac_3319 | -
pyruvate:thiamin diphosphate acetaldehydetransferase (decarboxylating) | H(+) + H(+) + pyruvate + Thiamine diphosphate <-> CO(2) + 2-Hydroxyethyl-ThPP | intracellular | 1.2.4.1, 2.2.1.6, 4.1.1.1 | Ftrac_0884 or Ftrac_2510 or Ftrac_1637 or Ftrac_1638 or Ftrac_0194 or Ftrac_0743 or Ftrac_1733 or Ftrac_3319 or MetaCyc_GI2X_900_MONOMER or MetaCyc_GI2X_2545_MONOMER | -
ATP:oxaloacetate carboxy-lyase (transphosphorylating;phosphoenolpyruvate-forming) | CO(2) + ADP + phosphoenolpyruvate <-> ATP + oxaloacetate | intracellular | 4.1.1.49 | Ftrac_0195 or Ftrac_3278 or MetaCyc_GI2X_200_MONOMER | -
(S)-malate:NAD+ oxidoreductase | H(+) + NADH(2-) + oxaloacetate <-> NAD(+) + (S)-malate | intracellular | 1.1.1.299, 1.1.1.37, 1.1.1.38 | Ftrac_0965 or MetaCyc_GI2X_982_MONOMER or MetaCyc_GI2X_3106_MONOMER | -
(S)-malate hydro-lyase (fumarate-forming) | H2O + fumarate(2-) <-> (S)-malate | intracellular | 4.2.1.2 | Ftrac_2419 or MetaCyc_GI2X_2453_MONOMER | -
(S)-Malate:NADP+ oxidoreductase(oxaloacetate-decarboxylating) | CO(2) + pyruvate + NADPH <-> NADP(+) + (S)-malate | intracellular | 1.1.1.38, 1.1.1.39, 1.1.1.40, 4.1.1.3 | Ftrac_3335 or MetaCyc_GI2X_3378_MONOMER | -
acetyl-CoA:glyoxylate C-acetyltransferase (thioester-hydrolysing, carboxymethyl-forming) | H2O + acetyl-CoA(4-) + glyoxylate <-> H(+) + CoA + (S)-malate | intracellular | 2.3.3.9, 4.1.3.2 | Ftrac_3652 or MetaCyc_GI2X_3702_MONOMER | -
(S)-malate:NAD+ oxidoreductase (decarboxylating) | NAD(+) + (S)-malate <-> NADH(2-) + CO(2) + pyruvate | intracellular | 1.1.1.38, 1.1.1.39, 1.1.1.40, 4.1.1.3 | Ftrac_3335 or MetaCyc_GI2X_3378_MONOMER | -
phosphate:oxaloacetate carboxy-lyase (adding phosphate;phosphoenolpyruvate-forming) | H(+) + oxaloacetate + phosphate <-> CO(2) + H2O + phosphoenolpyruvate | intracellular | 4.1.1.31 | Ftrac_3278 or Ftrac_0195 | -
pyruvate:ferredoxin 2-oxidoreductase (CoA-acetylating) | H(+) + CO(2) + reduced ferredoxin + acetyl-CoA(4-) <-> CoA + oxidized ferredoxin + pyruvate | intracellular | 1.2.7.-, 1.2.7.1 | Ftrac_0194 or Ftrac_0743 or Ftrac_0884 or Ftrac_1733 or Ftrac_2510 or Ftrac_3319 | -
ATP:pyruvate 2-O-phosphotransferase | pyruvate + ATP <-> H(+) + ADP + phosphoenolpyruvate | intracellular | 2.7.1.40 | Ftrac_1175 or Ftrac_2529 or Ftrac_1628 or MetaCyc_GI2X_1193_MONOMER | -
ATP:pyruvate,water phosphotransferase | H2O + pyruvate + ATP <-> 2 H(+) + AMP + phosphoenolpyruvate + phosphate | intracellular | 2.7.9.2 | Ftrac_1628 or Ftrac_1175 | -
NTP:pyruvate O2-phosphotransferase | pyruvate + ribonucleoside triphosphate <-> ribonucleoside diphosphate + phosphoenolpyruvate | intracellular | 2.7.1.40 | Ftrac_1175 or Ftrac_1628 | -
GTP:oxaloacetate carboxy-lyase (adding GTP;phosphoenolpyruvate-forming) | H(+) + oxaloacetate + GTP <-> CO(2) + GDP(2-) + phosphoenolpyruvate | intracellular | 4.1.1.32 | Ftrac_0195 or Ftrac_3278 | -
ITP:oxaloacetate carboxy-lyase (adding ITP; phosphoenolpyruvate-forming) | H(+) + CO(2) + phosphoenolpyruvate + IDP <-> ITP(3-) + oxaloacetate | intracellular | 4.1.1.32, 4.1.1.49 | Ftrac_0195 or Ftrac_3278 | -
Pyruvate:carbon-dioxide ligase (ADP-forming) | pyruvate + ATP + bicarbonate <-> H(+) + oxaloacetate + ADP + phosphate | intracellular | 6.4.1.1 | Ftrac_1004 or MetaCyc_GI2X_1021_MONOMER | -
oxaloacetate carboxy-lyase (pyruvate-forming) | H(+) + oxaloacetate <-> CO(2) + pyruvate | intracellular | 1.1.1.38, 1.1.1.40, 4.1.1.-, 4.1.1.3 | Ftrac_1004 | -
Acetyl-CoA:formate C-acetyltransferase | CoA + pyruvate <-> acetyl-CoA(4-) + formate | intracellular | 1.97.1.4, 2.3.1.54 | Ftrac_0194 or Ftrac_0743 or Ftrac_0884 or Ftrac_1733 or Ftrac_2510 or Ftrac_3319 | -
acetyl-CoA:3-methyl-2-oxobutanoate C-acetyltransferase (thioester-hydrolysing, carboxymethyl-forming) | H2O + acetyl-CoA(4-) + 3-methyl-2-oxobutanoate <-> H(+) + CoA + (2S)-2-isopropylmalate(2-) | intracellular | 2.3.3.13, 4.1.3.12 | Ftrac_1645 or MetaCyc_GI2X_1669_MONOMER | -
acetyl adenylate:CoA acetyltransferase | H(+) + AMP + acetyl-CoA(4-) <-> CoA + acetyl AMP | intracellular | 6.2.1.1 | Ftrac_1923 | -
ATP:acetate adenylyltransferase | H(+) + acetate + ATP <-> diphosphate(3-) + acetyl AMP | intracellular | 6.2.1.1 | Ftrac_1923 | -
Acetyl-CoA:carbon-dioxide ligase (ADP-forming) | H(+) + malonyl-CoA(5-) + ADP + phosphate <-> acetyl-CoA(4-) + ATP + bicarbonate | intracellular | 6.4.1.2 | Ftrac_0182 or Ftrac_1693 or Ftrac_3201 or Ftrac_3202 | -
Acetate:CoA ligase (ADP-forming) | CoA + acetate + ATP <-> acetyl-CoA(4-) + ADP + phosphate | intracellular | 6.2.1.13 | Ftrac_1923 | -
acetaldehyde:NAD+ oxidoreductase (CoA-acetylating) | H(+) + NADH(2-) + acetyl-CoA(4-) <-> CoA + acetaldehyde + NAD(+) | intracellular | 1.2.1.10 | MetaCyc_GI2X_617_MONOMER or MetaCyc_GI2X_2261_MONOMER or MetaCyc_GI2X_2477_MONOMER or MetaCyc_GI2X_2868_MONOMER | -
Acetaldehyde:NAD+ oxidoreductase | H2O + acetaldehyde + NAD(+) <-> 2 H(+) + NADH(2-) + acetate | intracellular | 1.17.1.4, 1.2.1.18, 1.2.1.19, 1.2.1.21, 1.2.1.22, 1.2.1.24, 1.2.1.28, 1.2.1.3, 1.2.1.31, 1.2.1.32, 1.2.1.36, 1.2.1.39, 1.2.1.41, 1.2.1.46, 1.2.1.47, 1.2.1.48, 1.2.1.5, 1.2.1.69, 1.2.1.8, 1.5.1.12 | Ftrac_0952 or Ftrac_2230 or Ftrac_2443 or MetaCyc_GI2X_617_MONOMER or MetaCyc_GI2X_2261_MONOMER or MetaCyc_GI2X_2477_MONOMER or MetaCyc_GI2X_2868_MONOMER | -
Acetaldehyde:NADP+ oxidoreductase | H2O + NADP(+) + acetaldehyde <-> 2 H(+) + acetate + NADPH | intracellular | 1.2.1.3, 1.2.1.4, 1.2.1.5 | Ftrac_0952 or Ftrac_2230 or Ftrac_2443 | -
ATP:acetate phosphotransferase | acetyl phosphate(2-) + ADP <-> acetate + ATP | intracellular | 2.7.2.1, 2.7.2.15 | - | -
Acetyl-CoA hydrolase | H2O + acetyl-CoA(4-) <-> H(+) + CoA + acetate | intracellular | 3.1.2.1 | MetaCyc_GI2X_2556_MONOMER | -
enzyme N6-(dihydrolipoyl)lysine:NAD+ oxidoreductase | H(+) + NADH(2-) + Enzyme N6-(lipoyl)lysine <-> dihydrolipoylprotein + NAD(+) | intracellular | 1.8.1.4 | Ftrac_0194 or Ftrac_1733 or Ftrac_3319 or Ftrac_0524 or Ftrac_1731 or Ftrac_1732 or Ftrac_1291 or Ftrac_2815 or Ftrac_0743 or Ftrac_0884 or Ftrac_2510 | -
(R)-Lactate:NAD+ oxidoreductase | H(+) + NADH(2-) + pyruvate <-> (R)-lactate + NAD(+) | intracellular | 1.1.1.28 | MetaCyc_GI2X_713_MONOMER | -
(R)-S-Lactoylglutathione hydrolase | H(+) + (R)-lactate + glutathione <-> (R)-S-lactoylglutathionate(1-) + H2O | intracellular | 3.1.2.6 | MetaCyc_GI2X_1454_MONOMER | -
(R)-S-Lactoylglutathione methylglyoxal-lyase (isomerizing) | methylglyoxal + glutathione <-> (R)-S-lactoylglutathionate(1-) | intracellular | 4.4.1.5 | MetaCyc_GI2X_2376_MONOMER | -
acetyl-CoA:phosphate acetyltransferase | CoA + acetyl phosphate(2-) <-> acetyl-CoA(4-) + phosphate | intracellular | 2.3.1.8 | MetaCyc_GI2X_3378_MONOMER | -
(S)-malate:NADP+ oxidoreductase | H(+) + oxaloacetate + NADPH <-> NADP(+) + (S)-malate | intracellular | 1.1.1.299, 1.1.1.82 | Ftrac_0965 | -
Succinate:ubiquinone oxidoreductase | succinate(2-) + Ubiquinone <-> Ubiquinol + fumarate(2-) | intracellular | 1.3.5.1 | Ftrac_3249 or Ftrac_3250 or Ftrac_3251 | -

Genes: Ftrac_0952, Ftrac_2230, Ftrac_2443, MetaCyc_GI2X_617_MONOMER, MetaCyc_GI2X_2261_MONOMER, MetaCyc_GI2X_2477_MONOMER, MetaCyc_GI2X_2868_MONOMER, Ftrac_0884, Ftrac_2510, Ftrac_1637, Ftrac_1638, Ftrac_0194, Ftrac_0743, Ftrac_1733, Ftrac_3319, MetaCyc_GI2X_900_MONOMER, MetaCyc_GI2X_2545_MONOMER, Ftrac_1175, Ftrac_2529, Ftrac_1628, MetaCyc_GI2X_1193_MONOMER, Ftrac_0524, Ftrac_1731, Ftrac_1732, Ftrac_1291, Ftrac_2815, Ftrac_0195, Ftrac_3278, MetaCyc_GI2X_200_MONOMER, Ftrac_2419, MetaCyc_GI2X_2453_MONOMER, Ftrac_0965, MetaCyc_GI2X_982_MONOMER, MetaCyc_GI2X_3106_MONOMER, Ftrac_1004, MetaCyc_GI2X_1021_MONOMER, Ftrac_0716, Ftrac_1202, Ftrac_2310, Ftrac_1645, MetaCyc_GI2X_1669_MONOMER, Ftrac_3335, MetaCyc_GI2X_3378_MONOMER, Ftrac_3652, MetaCyc_GI2X_3702_MONOMER, Ftrac_1923, Ftrac_0182, Ftrac_1693, Ftrac_3201, Ftrac_3202, Ftrac_3249, Ftrac_3250, Ftrac_3251, MetaCyc_GI2X_1454_MONOMER, MetaCyc_GI2X_713_MONOMER, MetaCyc_GI2X_2556_MONOMER, MetaCyc_GI2X_2376_MONOMER